Pathway: Vitamin B6 metabolism - Bifidobacterium longum NCC2705
KEGG pathway blo00750
Organism: Bifidobacterium longum NCC2705 (Prokaryotes > Bacteria > Actinomycetota > Bifidobacterium)
Derived from the reference map by orthology, which does not show that the pathway is active here.
Class: Metabolism > Metabolism of cofactors and vitamins

Reactions
- 2-Oxo-3-hydroxy-4-phosphobutanoate <=> O-Phospho-4-hydroxy-L-threonine. O-Phospho-4-hydroxy-L-threonine + 2-Oxoglutarate <=> 2-Oxo-3-hydroxy-4-phosphobutanoate + L-Glutamate (R05085, EC 2.6.1.52). Catalysed by phosphoserine aminotransferase: serC (BL1660).
- D-Ribose 5-phosphate + D-Glyceraldehyde 3-phosphate + L-Glutamine => Pyridoxal phosphate. D-Ribose 5-phosphate + D-Glyceraldehyde 3-phosphate + L-Glutamine <=> Pyridoxal phosphate + L-Glutamate + 3 H2O + Orthophosphate (R10089, EC 4.3.3.6). Catalysed by pyridoxal 5'-phosphate synthase pdxS subunit: BL1146; pyridoxal 5'-phosphate synthase pdxT subunit: BL1145.
- O-Phospho-4-hydroxy-L-threonine => 4-Hydroxy-L-threonine. O-Phospho-4-hydroxy-L-threonine + H2O <=> 4-Hydroxy-L-threonine + Orthophosphate (R05086, EC 4.2.3.1). Catalysed by threonine synthase: thrC (BL1036).
- Pyridoxal => Pyridoxal phosphate. ATP + Pyridoxal <=> ADP + Pyridoxal phosphate (R00174, EC 2.7.1.35). Catalysed by pyridoxine kinase: BL0934.
- Pyridoxine => Pyridoxine phosphate. ATP + Pyridoxine <=> ADP + Pyridoxine phosphate (R01909, EC 2.7.1.35). Catalysed by pyridoxine kinase: BL0934.
- Pyridoxamine => Pyridoxamine phosphate. ATP + Pyridoxamine <=> ADP + Pyridoxamine phosphate (R02493, EC 2.7.1.35). Catalysed by pyridoxine kinase: BL0934.

Modules complete in this genome
- Pyridoxal phosphate biosynthesis, R5P + glyceraldehyde-3P + glutamine => pyridoxal-P (M00916)
